AGORA2 Erysipelotrichaceae nov ERR1022332: Ubiquinone and other terpenoid-quinone biosynthesis
Organism: Erysipelotrichaceae nov ERR1022332
13 reactions.

- chorismate → 4-hydroxybenzoate + Pyruvate in the cytosol. Chorismate pyruvate lyase (EC 4.1.3.40), no gene assigned. MetaNetX MNXR1161.
- 4-hydroxybenzoate + all-trans-Octaprenyl diphosphate → 3-Octaprenyl-4-hydroxybenzoate + Diphosphate in the cytosol. Hydroxybenzoate octaprenyltransferase (EC 2.5.1.39), no gene assigned. MetaNetX MNXR55621.
- 3-Octaprenyl-4-hydroxybenzoate + proton → 2-Octaprenylphenol + Carbon dioxide in the cytosol. Octaprenyl-hydroxybenzoate decarboxylase (EC 4.1.1.-), no gene assigned. MetaNetX MNXR3978.
- 2-Octaprenylphenol + 2 ATP + 3 Water + Nicotinamide adenine dinucleotide → 2-Octaprenyl-6-hydroxyphenol + 2 ADP + 3 proton + Nicotinamide adenine dinucleotide - reduced + 2 hydrogenphosphate in the cytosol. 2-Octaprenylphenol hydroxylase (anaerobic), no gene assigned. MetaNetX MNXR3981.
- 2-Octaprenyl-6-hydroxyphenol + S-Adenosyl-L-methionine → 2-Octaprenyl-6-methoxyphenol + S-Adenosyl-L-homocysteine + proton in the cytosol. 2-octaprenyl-6-hydroxyphenol methylase (EC 2.1.1.222, 2.1.1.64), no gene assigned. MetaNetX MNXR3953.
- 2-Octaprenyl-6-methoxyphenol + 2 ATP + 3 Water + Nicotinamide adenine dinucleotide → 2-Octaprenyl-6-methoxy-1,4-benzoquinol + 2 ADP + 3 proton + Nicotinamide adenine dinucleotide - reduced + 2 hydrogenphosphate in the cytosol. 2-octaprenyl-6-methoxyphenol hydroxylase (anaerobic) (EC 1.14.13.-), no gene assigned.
- 2-Octaprenyl-6-methoxy-1,4-benzoquinol + S-Adenosyl-L-methionine → 2-Octaprenyl-3-methyl-6-methoxy- 1,4-benzoquinol + S-Adenosyl-L-homocysteine + proton in the cytosol. 2-Octaprenyl-6-methoxy-benzoquinol methylase (EC 2.1.1.201), no gene assigned. MetaNetX MNXR69584.
- 2-Octaprenyl-3-methyl-6-methoxy- 1,4-benzoquinol + 2 ATP + 3 Water + Nicotinamide adenine dinucleotide → 2-Octaprenyl-3-methyl-5-hydroxy-6-methoxy-1,4-benzoquinol + 2 ADP + 3 proton + Nicotinamide adenine dinucleotide - reduced + 2 hydrogenphosphate in the cytosol. 2-Octaprenyl-3-methyl-6-methoxy-1,4-benzoquinol hydroxylase (anaerobic) (EC 1.14.13.-), no gene assigned. MetaNetX MNXR69587.
- 2-Octaprenyl-3-methyl-5-hydroxy-6-methoxy-1,4-benzoquinol + S-Adenosyl-L-methionine → S-Adenosyl-L-homocysteine + proton + Ubiquinol-8 in the cytosol. 3-Dimethylubiquinonol 3-methyltransferase (EC 2.1.1.64), no gene assigned. MetaNetX MNXR1632.
- S-Adenosyl-L-homocysteine + proton + Menaquinone 7 → 2-Demethylmenaquinone 7 + S-Adenosyl-L-methionine in the cytosol. S-adenosylmethione:2-demthylmenaquinone methyltransferase (menaquinone 7), reversed (EC 2.1.1.163), no gene assigned. MetaNetX MNXR81103.
- 2-Demethylmenaquinone 7 + Carbon dioxide + Nicotinamide adenine dinucleotide - reduced + Diphosphate → 1,4-Dihydroxy-2-naphthoate + all-trans-Heptaprenyl diphosphate + Nicotinamide adenine dinucleotide in the cytosol. 1,4-dihydroxy-2-naphthoate polyprenyltransferase (EC 2.5.1.74), no gene assigned. MetaNetX MNXR79883.
- 1,4-Dihydroxy-2-naphthoate + proton + all-trans-Octaprenyl diphosphate → 2-Demethylmenaquinol 8 + Carbon dioxide + Diphosphate in the cytosol. 1,4-dihydroxy-2-naphthoate octaprenyltransferase (EC 2.5.1.74), no gene assigned. MetaNetX MNXR55224.
- 2-Demethylmenaquinone 8 + S-Adenosyl-L-methionine → S-Adenosyl-L-homocysteine + proton + Menaquinone 8 in the cytosol. S-adenosylmethione:2-demthylmenaquinone methyltransferase (menaquinone 8), no gene assigned.